bin10.mdl (vicru93/Community-scale-metabolic-modelling-in-AD): Transport, Inner Membrane
Organism: an organism or community that the file does not name
22 reactions and 115 genes.
The model file names no subsystems; reactions are grouped by the subsystem or pathway that their identifiers have in BiGG, VMH, KEGG or MetaCyc, so a group may be only a fragment of its pathway.

1. Transport of putrescine, extracellular (rxn05687_c0)
   H+ [extracellular space] + Putrescine [extracellular space] => H+ [cytosol] + Putrescine [cytosol]
   Genes: g_Roseburia_Cs_.CDS.2648 and g_Roseburia_Cs_.CDS.2648_mRNA

2. D-fructose transport via PEP:Pyr PTS (rxn05560_c0)
   Phosphoenolpyruvate [cytosol] + D-Fructose [extracellular space] <=> Pyruvate [cytosol] + D-fructose-1-phosphate [cytosol]
   Genes: g_Roseburia_Cs_.CDS.1643 and g_Roseburia_Cs_.CDS.1643_mRNA

3. N-Acetyl-D-glucosamine transport via PEP:Pyr PTS (rxn05485_c0)
   Phosphoenolpyruvate [cytosol] + N-Acetyl-D-glucosamine [extracellular space] <=> Pyruvate [cytosol] + N-Acetyl-D-glucosamine 6-phosphate [cytosol]
   Genes: g_Roseburia_Cs_.CDS.1643 and g_Roseburia_Cs_.CDS.1643_mRNA

4. arbutin transport via PEP:Pyr PTS (rxn05501_c0)
   Phosphoenolpyruvate [cytosol] + Ursin [extracellular space] <=> Pyruvate [cytosol] + Arbutin-6P [cytosol]
   Genes: g_Roseburia_Cs_.CDS.1643 and g_Roseburia_Cs_.CDS.1643_mRNA

5. trehalose transport via PEP:Pyr PTS (rxn02005_c0)
   Phosphoenolpyruvate [cytosol] + TRHL [extracellular space] <=> Pyruvate [cytosol] + Trehalose 6-phosphate [cytosol]
   Genes: g_Roseburia_Cs_.CDS.1643 and g_Roseburia_Cs_.CDS.1643_mRNA

6. ethanesulfonate transport via ABC system (rxn05552_c0)
   H2O [cytosol] + ATP [cytosol] + ethanesulfonate [extracellular space] => ADP [cytosol] + Phosphate [cytosol] + H+ [cytosol] + ethanesulfonate [cytosol]
   Genes: g_Roseburia_Cs_.CDS.2833_mRNA and g_Roseburia_Cs_.CDS.2833

7. ATP phosphohydrolase (taurine-importing) (rxn05172_c0), EC 3.6.3.36
   H2O [cytosol] + ATP [cytosol] + Taurine [extracellular space] => ADP [cytosol] + Phosphate [cytosol] + H+ [cytosol] + Taurine [cytosol]
   Genes: g_Roseburia_Cs_.CDS.2833_mRNA and g_Roseburia_Cs_.CDS.2833

8. D-methionine transport via ABC system (rxn05183_c0), EC 7.4.2.j
   H2O [cytosol] + ATP [cytosol] + D-Methionine [extracellular space] => ADP [cytosol] + Phosphate [cytosol] + H+ [cytosol] + D-Methionine [cytosol]
   Genes: g_Roseburia_Cs_.CDS.321_mRNA and g_Roseburia_Cs_.CDS.321 and g_Roseburia_Cs_.CDS.2577_mRNA and g_Roseburia_Cs_.CDS.2856 and g_Roseburia_Cs_.CDS.320 and g_Roseburia_Cs_.CDS.2577 and g_Roseburia_Cs_.CDS.320_mRNA and g_Roseburia_Cs_.CDS.2857_mRNA and g_Roseburia_Cs_.CDS.322 and g_Roseburia_Cs_.CDS.2857 and g_Roseburia_Cs_.CDS.968_mRNA and g_Roseburia_Cs_.CDS.2856_mRNA and g_Roseburia_Cs_.CDS.968 and g_Roseburia_Cs_.CDS.322_mRNA

9. putrescine transport via ABC system (rxn05163_c0), EC 3.6.3.31
   H2O [cytosol] + ATP [cytosol] + Putrescine [extracellular space] => ADP [cytosol] + Phosphate [cytosol] + H+ [cytosol] + Putrescine [cytosol]
   Genes: g_Roseburia_Cs_.CDS.99 and g_Roseburia_Cs_.CDS.2920_mRNA and g_Roseburia_Cs_.CDS.2920 and g_Roseburia_Cs_.CDS.1469 and g_Roseburia_Cs_.CDS.262 and g_Roseburia_Cs_.CDS.1470 and g_Roseburia_Cs_.CDS.1468 and g_Roseburia_Cs_.CDS.262_mRNA and g_Roseburia_Cs_.CDS.1467_mRNA and g_Roseburia_Cs_.CDS.1497_mRNA and g_Roseburia_Cs_.CDS.1469_mRNA and g_Roseburia_Cs_.CDS.265_mRNA and g_Roseburia_Cs_.CDS.265 and g_Roseburia_Cs_.CDS.100_mRNA and g_Roseburia_Cs_.CDS.1467 and g_Roseburia_Cs_.CDS.2355 and g_Roseburia_Cs_.CDS.100 and g_Roseburia_Cs_.CDS.1470_mRNA and g_Roseburia_Cs_.CDS.2355_mRNA and g_Roseburia_Cs_.CDS.263 and g_Roseburia_Cs_.CDS.1497 and g_Roseburia_Cs_.CDS.263_mRNA and g_Roseburia_Cs_.CDS.99_mRNA

10. L-arabinose transport via ABC system (rxn05173_c0)
   H2O [cytosol] + ATP [cytosol] + L-Arabinose [extracellular space] => ADP [cytosol] + Phosphate [cytosol] + H+ [cytosol] + L-Arabinose [cytosol]
   Genes: g_Roseburia_Cs_.CDS.348 and g_Roseburia_Cs_.CDS.348_mRNA

11. ATP phosphohydrolase (disaccharide-importing) (rxn05608_c0), EC 3.6.3.18
   H2O [cytosol] + ATP [cytosol] + Amylotriose [extracellular space] => ADP [cytosol] + Phosphate [cytosol] + H+ [cytosol] + Amylotriose [cytosol]
   Genes: g_Roseburia_Cs_.CDS.1269 and g_Roseburia_Cs_.CDS.1414 and g_Roseburia_Cs_.CDS.1269_mRNA and g_Roseburia_Cs_.CDS.1302 and g_Roseburia_Cs_.CDS.1414_mRNA and g_Roseburia_Cs_.CDS.1302_mRNA

12. Maltose-ABC transport (rxn05170_c0), EC 3.6.3.18, 3.6.3.19
   H2O [cytosol] + ATP [cytosol] + Maltose [extracellular space] => ADP [cytosol] + Phosphate [cytosol] + H+ [cytosol] + Maltose [cytosol]
   Genes: (g_Roseburia_Cs_.CDS.1269 and g_Roseburia_Cs_.CDS.1414 and g_Roseburia_Cs_.CDS.1269_mRNA and g_Roseburia_Cs_.CDS.1302 and g_Roseburia_Cs_.CDS.1414_mRNA and g_Roseburia_Cs_.CDS.1302_mRNA) or (g_Roseburia_Cs_.CDS.1270_mRNA and g_Roseburia_Cs_.CDS.2149_mRNA and g_Roseburia_Cs_.CDS.2851 and g_Roseburia_Cs_.CDS.2148 and g_Roseburia_Cs_.CDS.1041_mRNA and g_Roseburia_Cs_.CDS.1271 and g_Roseburia_Cs_.CDS.2869 and g_Roseburia_Cs_.CDS.2869_mRNA and g_Roseburia_Cs_.CDS.1270 and g_Roseburia_Cs_.CDS.2870 and g_Roseburia_Cs_.CDS.2148_mRNA and g_Roseburia_Cs_.CDS.2149 and g_Roseburia_Cs_.CDS.2851_mRNA and g_Roseburia_Cs_.CDS.1271_mRNA and g_Roseburia_Cs_.CDS.2870_mRNA and g_Roseburia_Cs_.CDS.1042 and g_Roseburia_Cs_.CDS.1040_mRNA and g_Roseburia_Cs_.CDS.1042_mRNA and g_Roseburia_Cs_.CDS.1040 and g_Roseburia_Cs_.CDS.1041) or (g_Roseburia_Cs_.CDS.1769 and g_Roseburia_Cs_.CDS.2698_mRNA and g_Roseburia_Cs_.CDS.298_mRNA and g_Roseburia_Cs_.CDS.252_mRNA and g_Roseburia_Cs_.CDS.2593 and g_Roseburia_Cs_.CDS.1685_mRNA and g_Roseburia_Cs_.CDS.1685 and g_Roseburia_Cs_.CDS.2594_mRNA and g_Roseburia_Cs_.CDS.2698 and g_Roseburia_Cs_.CDS.297 and g_Roseburia_Cs_.CDS.2593_mRNA and g_Roseburia_Cs_.CDS.2252 and g_Roseburia_Cs_.CDS.2253_mRNA and g_Roseburia_Cs_.CDS.1769_mRNA and g_Roseburia_Cs_.CDS.297_mRNA and g_Roseburia_Cs_.CDS.2594 and g_Roseburia_Cs_.CDS.2253 and g_Roseburia_Cs_.CDS.989_mRNA and g_Roseburia_Cs_.CDS.253 and g_Roseburia_Cs_.CDS.252 and g_Roseburia_Cs_.CDS.298 and g_Roseburia_Cs_.CDS.253_mRNA and g_Roseburia_Cs_.CDS.989 and g_Roseburia_Cs_.CDS.2252_mRNA)

13. Isethionate transport via ABC system (rxn05594_c0)
   H2O [cytosol] + ATP [cytosol] + Isethionate [extracellular space] => ADP [cytosol] + Phosphate [cytosol] + H+ [cytosol] + Isethionate [cytosol]
   Genes: g_Roseburia_Cs_.CDS.2833_mRNA and g_Roseburia_Cs_.CDS.2833

14. butanesulfonate transport via ABC system (rxn05512_c0)
   H2O [cytosol] + ATP [cytosol] + butanesulfonate [extracellular space] => ADP [cytosol] + Phosphate [cytosol] + H+ [cytosol] + butanesulfonate [cytosol]
   Genes: g_Roseburia_Cs_.CDS.2833_mRNA and g_Roseburia_Cs_.CDS.2833

15. D-glucose transport via PEP:Pyr PTS (rxn05226_c0)
   D-Glucose [extracellular space] + Phosphoenolpyruvate [cytosol] => Pyruvate [cytosol] + D-glucose-6-phosphate [cytosol]
   Genes: g_Roseburia_Cs_.CDS.1327 and g_Roseburia_Cs_.CDS.1643 and g_Roseburia_Cs_.CDS.1525_mRNA and g_Roseburia_Cs_.CDS.2654 and g_Roseburia_Cs_.CDS.1327_mRNA and g_Roseburia_Cs_.CDS.1643_mRNA and g_Roseburia_Cs_.CDS.1525

16. sulfoacetate transport via ABC system (rxn05656_c0)
   H2O [cytosol] + ATP [cytosol] + Sulfoacetate [extracellular space] => ADP [cytosol] + Phosphate [cytosol] + H+ [cytosol] + Sulfoacetate [cytosol]
   Genes: g_Roseburia_Cs_.CDS.2833_mRNA and g_Roseburia_Cs_.CDS.2833

17. nonpolar-amino-acid-transporting ATPase (rxn05179_c0), EC 3.6.3.22
   H2O [cytosol] + ATP [cytosol] + L-Isoleucine [extracellular space] => ADP [cytosol] + Phosphate [cytosol] + H+ [cytosol] + L-Isoleucine [cytosol]
   Genes: g_Roseburia_Cs_.CDS.2511_mRNA and g_Roseburia_Cs_.CDS.912 and g_Roseburia_Cs_.CDS.912_mRNA and g_Roseburia_Cs_.CDS.2512_mRNA and g_Roseburia_Cs_.CDS.1798_mRNA and g_Roseburia_Cs_.CDS.1798 and g_Roseburia_Cs_.CDS.2062 and g_Roseburia_Cs_.CDS.2062_mRNA and g_Roseburia_Cs_.CDS.2060_mRNA and g_Roseburia_Cs_.CDS.2060 and g_Roseburia_Cs_.CDS.2512 and g_Roseburia_Cs_.CDS.2511 and g_Roseburia_Cs_.CDS.2059_mRNA and g_Roseburia_Cs_.CDS.2059

18. methanesulfonate transport via ABC system (rxn05621_c0)
   H2O [cytosol] + ATP [cytosol] + methanesulfonate [extracellular space] => ADP [cytosol] + Phosphate [cytosol] + H+ [cytosol] + methanesulfonate [cytosol]
   Genes: g_Roseburia_Cs_.CDS.2833_mRNA and g_Roseburia_Cs_.CDS.2833

19. nonpolar-amino-acid-transporting ATPase (rxn05168_c0), EC 3.6.3.22
   H2O [cytosol] + ATP [cytosol] + L-Valine [extracellular space] => ADP [cytosol] + Phosphate [cytosol] + H+ [cytosol] + L-Valine [cytosol]
   Genes: g_Roseburia_Cs_.CDS.2511_mRNA and g_Roseburia_Cs_.CDS.912 and g_Roseburia_Cs_.CDS.912_mRNA and g_Roseburia_Cs_.CDS.2512_mRNA and g_Roseburia_Cs_.CDS.1798_mRNA and g_Roseburia_Cs_.CDS.1798 and g_Roseburia_Cs_.CDS.2062 and g_Roseburia_Cs_.CDS.2062_mRNA and g_Roseburia_Cs_.CDS.2060_mRNA and g_Roseburia_Cs_.CDS.2060 and g_Roseburia_Cs_.CDS.2512 and g_Roseburia_Cs_.CDS.2511 and g_Roseburia_Cs_.CDS.2059_mRNA and g_Roseburia_Cs_.CDS.2059

20. Na+/Propionate symporter (periplasm) (rxn09171_c0)
   Propionate [extracellular space] + Na+ [extracellular space] <=> Propionate [cytosol] + Na+ [cytosol]
   Genes: g_Roseburia_Cs_.CDS.1373

21. H2Ot5 (rxn05319_c0)
   H2O [extracellular space] <=> H2O [cytosol]

22. (R)-Propane-1,2-diol transport via diffusion (extracellular to periplasm) (rxn07919_c0)
   (R)-1,2-Propanediol [cytosol] <=> (R)-1,2-Propanediol [extracellular space]

Genes: g_Roseburia_Cs_.CDS.2648, g_Roseburia_Cs_.CDS.2648_mRNA, g_Roseburia_Cs_.CDS.1643, g_Roseburia_Cs_.CDS.1643_mRNA, g_Roseburia_Cs_.CDS.2833_mRNA, g_Roseburia_Cs_.CDS.2833, g_Roseburia_Cs_.CDS.321_mRNA, g_Roseburia_Cs_.CDS.321, g_Roseburia_Cs_.CDS.2577_mRNA, g_Roseburia_Cs_.CDS.2856, g_Roseburia_Cs_.CDS.320, g_Roseburia_Cs_.CDS.2577, g_Roseburia_Cs_.CDS.320_mRNA, g_Roseburia_Cs_.CDS.2857_mRNA, g_Roseburia_Cs_.CDS.322, g_Roseburia_Cs_.CDS.2857, g_Roseburia_Cs_.CDS.968_mRNA, g_Roseburia_Cs_.CDS.2856_mRNA, g_Roseburia_Cs_.CDS.968, g_Roseburia_Cs_.CDS.322_mRNA, g_Roseburia_Cs_.CDS.99, g_Roseburia_Cs_.CDS.2920_mRNA, g_Roseburia_Cs_.CDS.2920, g_Roseburia_Cs_.CDS.1469, g_Roseburia_Cs_.CDS.262, g_Roseburia_Cs_.CDS.1470, g_Roseburia_Cs_.CDS.1468, g_Roseburia_Cs_.CDS.262_mRNA, g_Roseburia_Cs_.CDS.1467_mRNA, g_Roseburia_Cs_.CDS.1497_mRNA, g_Roseburia_Cs_.CDS.1469_mRNA, g_Roseburia_Cs_.CDS.265_mRNA, g_Roseburia_Cs_.CDS.265, g_Roseburia_Cs_.CDS.100_mRNA, g_Roseburia_Cs_.CDS.1467, g_Roseburia_Cs_.CDS.2355, g_Roseburia_Cs_.CDS.100, g_Roseburia_Cs_.CDS.1470_mRNA, g_Roseburia_Cs_.CDS.2355_mRNA, g_Roseburia_Cs_.CDS.263, g_Roseburia_Cs_.CDS.1497, g_Roseburia_Cs_.CDS.263_mRNA, g_Roseburia_Cs_.CDS.99_mRNA, g_Roseburia_Cs_.CDS.348, g_Roseburia_Cs_.CDS.348_mRNA, g_Roseburia_Cs_.CDS.1269, g_Roseburia_Cs_.CDS.1414, g_Roseburia_Cs_.CDS.1269_mRNA, g_Roseburia_Cs_.CDS.1302, g_Roseburia_Cs_.CDS.1414_mRNA, g_Roseburia_Cs_.CDS.1302_mRNA, g_Roseburia_Cs_.CDS.1270_mRNA, g_Roseburia_Cs_.CDS.2149_mRNA, g_Roseburia_Cs_.CDS.2851, g_Roseburia_Cs_.CDS.2148, g_Roseburia_Cs_.CDS.1041_mRNA, g_Roseburia_Cs_.CDS.1271, g_Roseburia_Cs_.CDS.2869, g_Roseburia_Cs_.CDS.2869_mRNA, g_Roseburia_Cs_.CDS.1270, g_Roseburia_Cs_.CDS.2870, g_Roseburia_Cs_.CDS.2148_mRNA, g_Roseburia_Cs_.CDS.2149, g_Roseburia_Cs_.CDS.2851_mRNA, g_Roseburia_Cs_.CDS.1271_mRNA, g_Roseburia_Cs_.CDS.2870_mRNA, g_Roseburia_Cs_.CDS.1042, g_Roseburia_Cs_.CDS.1040_mRNA, g_Roseburia_Cs_.CDS.1042_mRNA, g_Roseburia_Cs_.CDS.1040, g_Roseburia_Cs_.CDS.1041, g_Roseburia_Cs_.CDS.1769, g_Roseburia_Cs_.CDS.2698_mRNA, g_Roseburia_Cs_.CDS.298_mRNA, g_Roseburia_Cs_.CDS.252_mRNA, g_Roseburia_Cs_.CDS.2593, g_Roseburia_Cs_.CDS.1685_mRNA, g_Roseburia_Cs_.CDS.1685, g_Roseburia_Cs_.CDS.2594_mRNA, g_Roseburia_Cs_.CDS.2698, g_Roseburia_Cs_.CDS.297, g_Roseburia_Cs_.CDS.2593_mRNA, g_Roseburia_Cs_.CDS.2252, g_Roseburia_Cs_.CDS.2253_mRNA, g_Roseburia_Cs_.CDS.1769_mRNA, g_Roseburia_Cs_.CDS.297_mRNA, g_Roseburia_Cs_.CDS.2594, g_Roseburia_Cs_.CDS.2253, g_Roseburia_Cs_.CDS.989_mRNA, g_Roseburia_Cs_.CDS.253, g_Roseburia_Cs_.CDS.252, g_Roseburia_Cs_.CDS.298, g_Roseburia_Cs_.CDS.253_mRNA, g_Roseburia_Cs_.CDS.989, g_Roseburia_Cs_.CDS.2252_mRNA, g_Roseburia_Cs_.CDS.1327, g_Roseburia_Cs_.CDS.1525_mRNA, g_Roseburia_Cs_.CDS.2654, g_Roseburia_Cs_.CDS.1327_mRNA, g_Roseburia_Cs_.CDS.1525, g_Roseburia_Cs_.CDS.2511_mRNA, g_Roseburia_Cs_.CDS.912, g_Roseburia_Cs_.CDS.912_mRNA, g_Roseburia_Cs_.CDS.2512_mRNA, g_Roseburia_Cs_.CDS.1798_mRNA, g_Roseburia_Cs_.CDS.1798, g_Roseburia_Cs_.CDS.2062, g_Roseburia_Cs_.CDS.2062_mRNA, g_Roseburia_Cs_.CDS.2060_mRNA, g_Roseburia_Cs_.CDS.2060, g_Roseburia_Cs_.CDS.2512, g_Roseburia_Cs_.CDS.2511, g_Roseburia_Cs_.CDS.2059_mRNA, g_Roseburia_Cs_.CDS.2059, g_Roseburia_Cs_.CDS.1373